A KEGG organism pathway
Organism: Mesorhizobium sp. ANAO-SY3R2 (Prokaryotes > Bacteria > Alphaproteobacteria > Mesorhizobium)
Genes are placed on KEGG's reference pathway by orthology. The organism may not use every step.

Reaction sequence 1 (genes listed for only part of it)
1) Sulfur-carrier protein => Adenylyl-[sulfur-carrier protein]. Reaction R07459. No gene is listed for this step.
2) Adenylyl-[sulfur-carrier protein] => Thiocarboxy-[sulfur-carrier protein]. Reaction R07461. No gene is listed for this step.
3) New starting compound: Glycine => Iminoglycine. Glycine + Oxygen <=> Iminoglycine + Hydrogen peroxide (R07463, EC 1.4.3.19). Catalysed by glycine oxidase: ABSY17_06105.
4) 1-Deoxy-D-xylulose 5-phosphate + Iminoglycine + Thiocarboxy-[sulfur-carrier protein] => 2-[(2R,5Z)-2-Carboxy-4-methylthiazol-5(2H)-ylidene]ethyl phosphate. 1-Deoxy-D-xylulose 5-phosphate + Iminoglycine + Thiocarboxy-[sulfur-carrier protein] <=> 2-[(2R,5Z)-2-Carboxy-4-methylthiazol-5(2H)-ylidene]ethyl phosphate + Sulfur-carrier protein + 2 H2O (R10247, EC 2.8.1.10). Catalysed by thiazole synthase: ABSY17_06095.
5) 2-[(2R,5Z)-2-Carboxy-4-methylthiazol-5(2H)-ylidene]ethyl phosphate => 2-(2-Carboxy-4-methylthiazol-5-yl)ethyl phosphate. Reaction R09977. No gene is listed for this step.
6) New starting compound: Aminoimidazole ribotide => 4-Amino-2-methyl-5-(phosphooxymethyl)pyrimidine. Aminoimidazole ribotide + S-Adenosyl-L-methionine <=> 4-Amino-2-methyl-5-(phosphooxymethyl)pyrimidine + 5'-Deoxyadenosine + L-Methionine + Formate + CO (R03472, EC 4.1.99.17). Catalysed by phosphomethylpyrimidine synthase: thiC (ABSY17_06110).
7) 4-Amino-2-methyl-5-(phosphooxymethyl)pyrimidine => 4-Amino-5-hydroxymethyl-2-methylpyrimidine diphosphate. ATP + 4-Amino-2-methyl-5-(phosphooxymethyl)pyrimidine <=> ADP + 4-Amino-5-hydroxymethyl-2-methylpyrimidine diphosphate (R04509, EC 2.7.4.7). Catalysed by hydroxymethylpyrimidine/phosphomethylpyrimidine kinase: thiD (ABSY17_06085).
8) 4-Amino-5-hydroxymethyl-2-methylpyrimidine diphosphate + 2-(2-Carboxy-4-methylthiazol-5-yl)ethyl phosphate => Thiamin monophosphate. 4-Amino-5-hydroxymethyl-2-methylpyrimidine diphosphate + 2-(2-Carboxy-4-methylthiazol-5-yl)ethyl phosphate <=> Thiamin monophosphate + Diphosphate + CO2 (R10712, EC 2.5.1.3). Catalysed by thiamine-phosphate pyrophosphorylase: ABSY17_05100, ABSY17_06090.
9) Thiamin monophosphate => Thiamin diphosphate. Reaction R00617. No gene is listed for this step.

Reaction sequence 2 (genes listed for only part of it)
1) 5-(2-Hydroxyethyl)-4-methylthiazole => 4-Methyl-5-(2-phosphooxyethyl)thiazole. Reaction R04448. No gene is listed for this step.
2) New starting compound: 4-Amino-5-hydroxymethyl-2-methylpyrimidine => 4-Amino-2-methyl-5-(phosphooxymethyl)pyrimidine. ATP + 4-Amino-5-hydroxymethyl-2-methylpyrimidine <=> ADP + 4-Amino-2-methyl-5-(phosphooxymethyl)pyrimidine (R03471, EC 2.7.1.49). Catalysed by hydroxymethylpyrimidine/phosphomethylpyrimidine kinase: thiD.
3) 4-Amino-2-methyl-5-(phosphooxymethyl)pyrimidine => 4-Amino-5-hydroxymethyl-2-methylpyrimidine diphosphate. Reaction R04509 (thiD), as in step 7 of reaction sequence 1.
4) 4-Amino-5-hydroxymethyl-2-methylpyrimidine diphosphate + 4-Methyl-5-(2-phosphooxyethyl)thiazole => Thiamin monophosphate. 4-Amino-5-hydroxymethyl-2-methylpyrimidine diphosphate + 4-Methyl-5-(2-phosphooxyethyl)thiazole <=> Diphosphate + Thiamin monophosphate (R03223, EC 2.5.1.3). Catalysed by thiamine-phosphate pyrophosphorylase: ABSY17_05100, ABSY17_06090.

Further reactions
Thiamine => Thiamin diphosphate. ATP + Thiamine <=> AMP + Thiamin diphosphate (R00619, EC 2.7.6.2). Catalysed by thiamine pyrophosphokinase: ABSY17_04910.
Thiamin diphosphate => Thiamin triphosphate. Thiamin diphosphate + ADP <=> Thiamin triphosphate + AMP (R11319, EC 2.7.4.3). Catalysed by adenylate kinase: ABSY17_14025.
D-Glyceraldehyde 3-phosphate + Pyruvate => 1-Deoxy-D-xylulose 5-phosphate. Pyruvate + D-Glyceraldehyde 3-phosphate <=> 1-Deoxy-D-xylulose 5-phosphate + CO2 (R05636, EC 2.2.1.7). Catalysed by 1-deoxy-D-xylulose-5-phosphate synthase: dxs (ABSY17_18780).
[Enzyme]-cysteine + L-Cysteine => [Enzyme]-S-sulfanylcysteine. [Enzyme]-cysteine + L-Cysteine <=> [Enzyme]-S-sulfanylcysteine + L-Alanine (R07460, EC 2.8.1.7). Catalysed by cysteine desulfurase: ABSY17_16000.

This pathway is Thiamine metabolism - Mesorhizobium sp. ANAO-SY3R2.
KEGG pathway mess00730
Class: Metabolism > Metabolism of cofactors and vitamins
